AGORA2 Escherichia coli 97 0259: CoA synthesis
Organism: Escherichia coli 97 0259
13 reactions and 11 genes.

reaction | equation | compartment | EC | gene rule | PMID
ATP:Pantothenate 4-Phosphotransferase | ATP + pantetheine <-> ADP + H+ + Pantetheine 4-phosphate | cytosol | 2.7.1.33 | 869672.4.4744_7.peg | -
Phosphopantetheine Adenylyltransferase (Ec 2.7.7.3) | ATP + H+ + Pantetheine 4-phosphate -> Dephospho-CoA + Diphosphate | cytosol | - | 869672.4.4324_15.peg | -
Dephospho Coenzyme A Kinase | ATP + Dephospho-CoA -> ADP + CoA + H+ | cytosol | 2.7.1.24 | 869672.4.4479_12.peg | -
2 dehydropantoate formaldehyde lyase 3 methyl 2 oxobutanoate forming | 2-Dehydropantoate <-> 3-methyl-2-oxobutanoate + formaldehyde | cytosol | - | EC990741_RS05305 | -
3-methyl-2-oxobutanoate hydroxymethyltransferase | 3-methyl-2-oxobutanoate + H2O + 5,10-Methylenetetrahydrofolate -> 2-Dehydropantoate + 5,6,7,8-Tetrahydrofolate | cytosol | 2.1.2.11 | 869672.4.4449.peg | -
2-dehydropantoate 2-reductase | 2-Dehydropantoate + H+ + NADPH -> NADP+ + (R)-Pantoate | cytosol | 1.1.1.169 | 869672.4.2311.peg | -
pantothenate synthase | beta-alanine + ATP + (R)-Pantoate -> AMP + H+ + (R)-Pantothenate + Diphosphate | cytosol | 6.3.2.1 | 869672.4.4450.peg | -
Pantothenate Kinase | ATP + (R)-Pantothenate -> D-4-Phosphopantothenate + ADP + H+ | cytosol | 2.7.1.33 | 869672.4.4744_7.peg | -
Phosphopantothenate-Cysteine Ligase | D-4-Phosphopantothenate + ATP + L-cysteine -> N-((R)-4-Phosphopantothenoyl)-L-cysteine + AMP + H+ + Diphosphate | cytosol | 6.3.2.-, 6.3.2.5 | EC990741_RS03390 | -
Phosphopantothenoylcysteine Decarboxylase | N-((R)-4-Phosphopantothenoyl)-L-cysteine + H+ -> CO2 + Pantetheine 4-phosphate | cytosol | 4.1.1.36 | 869672.4.4319.peg | -
(R)-4-Phosphopantothenate:L-Cysteine Ligase Ec:6.3.2.5 | D-4-Phosphopantothenate + CTP + L-cysteine -> N-((R)-4-Phosphopantothenoyl)-L-cysteine + CMP + H+ + Diphosphate | cytosol | 6.3.2.5 | 869672.4.4319.peg | -
acyl-carrier protein synthase | apoprotein + CoA -> acyl carrier protein + H+ + adenosine 3,5-bismonophosphate(4-) | cytosol | 2.7.8.7 | EC990741_RS08700 | -
[acyl-carrier-protein] phosphodiesterase | acyl carrier protein + H2O -> apoprotein + H+ + Pantetheine 4-phosphate | cytosol | 3.1.4.14 | EC990741_RS12745 | -

Genes: EC990741_RS05305, EC990741_RS08700, EC990741_RS12745, 869672.4.4479_12.peg, 869672.4.2311.peg, 869672.4.4449.peg, 869672.4.4450.peg, 869672.4.4744_7.peg, 869672.4.4319.peg, EC990741_RS03390, 869672.4.4324_15.peg